# Phosphotransferase system (PTS) - Bacillus subtilis subsp. spizizenii W23
KEGG pathway bss02060
Organism: Bacillus subtilis subsp. spizizenii W23 (Prokaryotes > Bacteria > Bacilli > Bacillus)
Projected from a reference pathway through KEGG orthologs, so not all of it need apply to this organism.
Class: Environmental Information Processing > Membrane transport

The phosphoenolpyruvate (PEP)-dependent phosphotransferase system (PTS) is a major mechanism used by bacteria for uptake of carbohydrates, particularly hexoses, hexitols, and disaccharides, where the source of energy is from PEP. The PTS consists of two general components, enzyme I (EI) and histidine phosphocarrier protein (HPr), and of membrane-bound sugar specific permeases (enzymes II). Each enzyme II (EII) complex consists of one or two hydrophobic integral membrane domains (domains C and D) and two hydrophilic domains (domains A and B). EII complexes may exist as distinct proteins or as a single multidomain protein. The PTS catalyzes the uptake of carbohydrates and their conversion into their respective phosphoesters during transport. There are four successive phosphoryl transfers in the PTS. Initial autophosphorylation of EI, using PEP as a substrate, is followed by transfer of the phosphoryl group from EI to HPr. EIIA catalyzes the self-phosphoryl transfer from HPr after which the phosphoryl group is transferred to histidine or cysteine residues of EIIB. The sugar is transported through the membrane-bound EIIC and is phosphorylated by the appropriate sugar-specific EIIB.

Interactions and regulation (reference wiring, genes placed by orthology)
- ptsI activates ptsH/BSUW23_13010 [ptsH] by phosphorylation.
- ptsH/BSUW23_13010 [ptsH] activates ypqE, nagP, ptsG, sacX/sacP/ybbF, bglP/BSUW23_20010 [bglF]/BSUW23_19395 [bglF], the complex of treP + ypqE, the complex of gmuC/ywbA/licC + gmuB/licB + gmuA/licA, mtlF/mtlA, the complex of levG + levF, the complex of levG + levF + levE + levD and manP by phosphorylation.
- ypqE is linked to D-Glucose 6-phosphate (relation type not given).
- The complex of levG + levF is linked to D-Mannose 6-phosphate (relation type not given).
- ptsG is linked to D-Glucose 6-phosphate (relation type not given).
- nagP is linked to N-Acetyl-D-glucosamine 6-phosphate (relation type not given).
- ypqE is linked to Maltose 6'-phosphate/D-Glucose 6-phosphate (relation type not given).
- The complex of levG + levF + levE + levD is linked to D-Fructose 1-phosphate (relation type not given).
- bglP/BSUW23_20010 [bglF]/BSUW23_19395 [bglF] is linked to Arbutin 6-phosphate/Salicin 6-phosphate (relation type not given).
- sacX/sacP/ybbF is linked to Sucrose 6-phosphate (relation type not given).
- ptsG is linked to D-Glucosamine 6-phosphate (relation type not given).
- ypqE is linked to Arbutin 6-phosphate/Salicin 6-phosphate/6-Phospho-beta-D-glucosyl-(1,4)-D-glucose (relation type not given).
- ypqE is linked to N-Acetylmuramic acid 6-phosphate (relation type not given).
- The complex of treP + ypqE is linked to alpha,alpha'-Trehalose 6-phosphate (relation type not given).
- manP activates D-Mannose 6-phosphate by phosphorylation.
- mtlF/mtlA is linked to D-Mannitol 1-phosphate (relation type not given).
- The complex of gmuC/ywbA/licC + gmuB/licB + gmuA/licA is linked to N,N'-Diacetylchitobiose 6'-phosphate/6-Phospho-beta-D-glucosyl-(1,4)-D-glucose (relation type not given).
- ptsH/BSUW23_13010 [ptsH] activates manP/fruA by phosphorylation.
- D-Glucose is linked to ypqE (relation type not given).
- D-Mannose is linked to the complex of levG + levF (relation type not given).
- fruK is linked to beta-D-Fructose 1,6-bisphosphate (relation type not given).
- N-Acetyl-D-glucosamine is linked to nagP (relation type not given).
- Maltose/D-Glucose is linked to ypqE (relation type not given).
- D-Glucose/D-Glucoside is linked to ptsG (relation type not given).
- D-Fructose is linked to the complex of levG + levF + levE + levD (relation type not given).
- D-Glucosamine is linked to ptsG (relation type not given).
- Sucrose is linked to sacX/sacP/ybbF (relation type not given).
- Arbutin/Salicin is linked to bglP/BSUW23_20010 [bglF]/BSUW23_19395 [bglF] (relation type not given).
- Arbutin/Salicin/Cellobiose is linked to ypqE (relation type not given).
- alpha,alpha-Trehalose is linked to the complex of treP + ypqE (relation type not given).
- N-Acetylmuramate is linked to ypqE (relation type not given).
- Mannitol is linked to mtlF/mtlA (relation type not given).
- D-Mannose activates manP by phosphorylation.
- Cellobiose/Chitobiose is linked to the complex of gmuC/ywbA/licC + gmuB/licB + gmuA/licA (relation type not given).

Genes
- ptsI (BSUW23_07150): phosphotransferase system (PTS) enzyme I [K08483; EC 2.7.3.9]
- ptsH (BSUW23_07145): phosphocarrier protein HPr [K02784]
- BSUW23_13010: phosphocarrier protein HPr [K02784]
- ptsG (BSUW23_07140): phosphotransferase system (PTS) glucose-specific enzyme IICBA component [K02765, K20118; EC 2.7.1.-, 2.7.1.199]
- ypqE (BSUW23_10900): putative phosphotransferase system enzyme IIA component [K02777; EC 2.7.1.-]
- nagP (BSUW23_03910): phosphotransferase system (PTS) N-acetylglucosamine-specific enzyme IICB component [K02804; EC 2.7.1.193]
- sacX (BSUW23_19030): negative regulator of SacY [K02810; EC 2.7.1.211]
- sacP (BSUW23_18800): phosphotransferase system (PTS) sucrose-specific enzyme IIBC component [K02810; EC 2.7.1.211]
- ybbF (BSUW23_00870): putative sugar phosphotransferase enzyme II [K02810; EC 2.7.1.211]
- BSUW23_20010: putative PTS system, beta-glucoside-specific IIABC component [K02757; EC 2.7.1.-]
- bglP (BSUW23_19570): phosphotransferase system (PTS) beta-glucoside-specific enzyme IIBCA component [K02757; EC 2.7.1.-]
- BSUW23_19395: putative phosphotransferase system (PTS) beta-glucoside-specific enzyme IIBCA component [K02757; EC 2.7.1.-]
- malP (BSUW23_04155): phosphotransferase system (PTS) maltose-specific enzyme IICB component [K02750; EC 2.7.1.208, 2.7.1.-]
- treP (BSUW23_03950): phosphotransferase system (PTS) trehalose-specific enzyme IIBC component [K02819; EC 2.7.1.201]
- manP (BSUW23_06095): phosphotransferase system (PTS) mannose-specific enzyme IIBCA component [K02768, K02769, K02770, K25814; EC 2.7.1.202, 2.7.1.202, 2.7.1.202, 2.7.1.191]
- mtlF (BSUW23_02060): Mannitol-specific phosphotransferase enzyme IIA component [K02798; EC 2.7.1.197]
- mtlA (BSUW23_02055): phosphotransferase system (PTS) mannitol-specific enzyme IICB component [K02800; EC 2.7.1.197]
- gmuA (BSUW23_02980): oligo-alpha-mannoside phosphotransferase system enzyme IIA [K02759; EC 2.7.1.196, 2.7.1.205]
- licA (BSUW23_19125): phosphotransferase system (PTS) lichenan-specific enzyme IIA component [K02759; EC 2.7.1.196, 2.7.1.205]
- gmuB (BSUW23_02975): oligo-alpha-mannoside phosphotransferase system enzyme IIB [K02760; EC 2.7.1.196, 2.7.1.205]
- licB (BSUW23_19135): phosphotransferase system (PTS) lichenan-specific enzyme IIB component [K02760; EC 2.7.1.196, 2.7.1.205]
- gmuC (BSUW23_02985): oligo-alpha-mannoside phosphotransferase system enzyme IIC [K02761]
- ywbA (BSUW23_19015): putative phosphotransferase system enzyme IIC permease component [K02761]
- licC (BSUW23_19130): phosphotransferase system (PTS) lichenan-specific enzyme IIC component [K02761]
- levD (BSUW23_13070): phosphotransferase system (PTS) fructose-specific enzyme IIA component [K11194; EC 2.7.1.202]
- levE (BSUW23_13065): phosphotransferase system (PTS) fructose-specific enzyme IIB component [K11195; EC 2.7.1.202]
- levF (BSUW23_13060): phosphotransferase system (PTS) fructose-specific enzyme IIC component [K02795, K11196]
- levG (BSUW23_13055): phosphotransferase system (PTS) fructose-specific enzyme IID component [K02771, K02796]
- fruA (BSUW23_07395): phosphotransferase system (PTS) fructose-specific enzyme IIABC component [K02768, K02769, K02770; EC 2.7.1.202, 2.7.1.202, 2.7.1.202]
- fruK (BSUW23_07390): fructose-1-phosphate kinase [K00882; EC 2.7.1.56]

Compounds on the reference map, across all species
Pyruvate; D-Glucose; Ascorbate; Phosphoenolpyruvate; Sucrose; D-Glucose 6-phosphate; D-Fructose; N-Acetyl-D-glucosamine; D-Mannose; Cellobiose; Maltose; Lactose; D-Mannose 6-phosphate; D-Glucosamine; D-Glucosamine 6-phosphate; N-Acetyl-D-glucosamine 6-phosphate; Mannitol; D-Mannitol 1-phosphate; alpha,alpha'-Trehalose 6-phosphate; Nitrogen; D-Sorbitol; beta-D-Glucoside; alpha,alpha-Trehalose; D-Fructose 1-phosphate; Sorbitol 6-phosphate; N-Acetyl-D-galactosamine; Phospho-beta-D-glucoside; Salicin; Sorbose; Galactitol; D-Galactosamine; N-Acetylmuramate; Sorbose 1-phosphate; Lactose 6'-phosphate; Maltose 6-phosphate; Arbutin; Arbutin 6-phosphate; Salicin 6-phosphate; Galactitol 1-phosphate; N-Acetyl-D-galactosamine 6-phosphate; D-Galactosamine 6-phosphate; 2-O-(alpha-D-Mannosyl)-D-glycerate; L-Ascorbate 6-phosphate; Sucrose 6-phosphate; N-Acetylmuramic acid 6-phosphate; 2-O-(6-Phospho-alpha-mannosyl)-D-glycerate
